Nucleotide excision repair - Helicobacter pylori 908
KEGG pathway hpi03420
Organism: Helicobacter pylori 908 (Prokaryotes > Bacteria > Campylobacterota > Helicobacter)
Genes are placed on KEGG's reference pathway by orthology. The organism may not use every step.
Class: Genetic Information Processing > Replication and repair

## Genes
* hp908_1562: Transcription-repair coupling factor [K03723; EC 5.6.2.4]
* uvrA (hp908_0714): Excinuclease ABC subunit A [K03701]
* uvrB (hp908_1109): Excinuclease ABC subunitB [K03702]
* uvrC (hp908_0837): Excinuclease ABC subunit C [K03703]
* uvrD (hp908_0924): ATP-dependent DNA helicase [K03657; EC 5.6.2.4]
* uvrD (hp908_1462): ATP-dependent DNA helicase [K03657; EC 5.6.2.4]
* ligA (hp908_0624): NAD-dependent DNA ligase [K01972; EC 6.5.1.2]
